Path2Models BMID000000140866: Biosynthesis of ansamycins
Organism: Calditerrivibrio nitroreducens (strain DSM 19672 / NBRC 101217 / Yu37-1)
1 reaction and 1 gene.
The model assigns no subsystems; reactions are grouped by the KEGG pathway of their KEGG reaction, so a group may be only a fragment of its pathway. Arrows are two-way because the pipeline did not curate directions.

reaction | equation | compartment | EC | gene rule | PMID
sedoheptulose-7-phosphate:D-glyceraldehyde-3-phosphate glycolaldehydetransferase | sedoheptulose 7-phosphate(2-) + 1-deoxy-1-imino-D-erythrose 4-phosphate ⇌ 3-amino-3-deoxy-D-fructose 6-phosphate + D-ribose 5-phosphate | intracellular | 2.2.1.-, 2.2.1.1 | Calni_0419 | -